A KEGG organism pathway
Organism: Leptolyngbya sp. IPPAS B-1204 (Prokaryotes > Bacteria > Cyanobacteriota > Leptolyngbya)
Genes are placed on KEGG's reference pathway by orthology. The organism may not use every step.
Only part of this genome's gene assignments is listed here.

Reactions
- Glycerone phosphate => D-Glyceraldehyde 3-phosphate. D-Glyceraldehyde 3-phosphate <=> Glycerone phosphate (R01015, EC 5.3.1.1). Catalysed by triosephosphate isomerase (TIM): tpiA (EDM05_048730).

Name of this pathway: Inositol phosphate metabolism - Leptolyngbya sp. IPPAS B-1204
KEGG pathway lepi00562
Class: Metabolism > Carbohydrate metabolism
